Fermentations: Lactate in Pseudomonas aeruginosa PAO1
Subsystem of Pseudomonas_aeruginosa_PAO1_SEED_model (yw595/SEED), a genome-scale metabolic model of Pseudomonas aeruginosa PAO1. It holds 3 reactions and 2 genes.

1. D-Xylulose 5-phosphate D-glyceraldehyde-3-phosphate-lyase, EC 4.1.2.9
   Phosphate + H+ + D-Xylulose5-phosphate -> H2O + Glyceraldehyde3-phosphate + Acetylphosphate  (cytosol)
   Genes: peg.3613

2. D-Fructose-6-phosphate D-erythrose-4-phosphate-lyase, EC 4.1.2.9
   Phosphate + H+ + D-fructose-6-phosphate <-> H2O + Acetylphosphate + D-Erythrose4-phosphate  (cytosol)
   Genes: peg.3613

3. (R)-Lactate:NAD+ oxidoreductase, EC 1.1.1.28
   NAD + D-Lactate <-> NADH + Pyruvate + H+  (cytosol)
   Genes: peg.928

Genes: peg.3613, peg.928